Starch and sucrose metabolism in Halanaerobium praevalens (strain ATCC 33744 / DSM 2228 / GSL)
Subsystem of Path2Models BMID000000142383, a genome-scale metabolic model of Halanaerobium praevalens (strain ATCC 33744 / DSM 2228 / GSL). It holds 25 reactions and 22 genes.
The model assigns no subsystems; reactions are grouped by the KEGG pathway of their KEGG reaction, so a group may be only a fragment of its pathway. Arrows are two-way because the pipeline did not curate directions.

1. cellobiose glucohydrolase (MNXR14507_i), EC 3.2.1.21
   H2O + cellobiose <=> 2 beta-D-glucose  (intracellular)
   Genes: Hprae_0103 or Hprae_0105

2. 1,4-beta-D-Glucan glucohydrolase (MNXR35780_i), EC 3.2.1.21
   H2O + Cellulose <=> beta-D-glucose + Cellulose  (intracellular)
   Genes: Hprae_0103 or Hprae_0105

3. sucrose alpha-glucohydrolase (MNXR11052_i), EC 3.2.1.20, 3.2.1.21, 3.2.1.22, 3.2.1.26, 3.2.1.48
   sucrose + H2O <=> beta-D-fructofuranose + alpha-D-glucose  (intracellular)
   Genes: Hprae_1093

4. ATP:alpha-D-glucose 6-phosphotransferase (MNXR14890_i), EC 2.7.1.1, 2.7.1.2
   H(+) + alpha-D-glucose 6-phosphate(2-) + ADP <=> ATP + alpha-D-glucose  (intracellular)
   Genes: Hprae_0586

5. D-Glucoside glucohydrolase (MNXR59493_i), EC 3.2.1.21
   H2O + D-glucoside <=> a primary alcohol + alpha-D-glucose  (intracellular)
   Genes: Hprae_0103 or Hprae_0105

6. maltose glucohydrolase (MNXR14508_i), EC 3.2.1.20
   maltose + H2O <=> 2 alpha-D-glucose  (intracellular)
   Genes: Hprae_1093

7. 1,4-alpha-D-Glucan glucohydrolase (MNXR14893_i), EC 3.2.1.10, 3.2.1.3
   starch + H2O <=> starch + alpha-D-glucose  (intracellular)
   Genes: Hprae_0216

8. 1,4-alpha-D-Glucan:1,4-alpha-D-glucan 6-alpha-D-(1,4-alpha-D-glucano)-transferase (MNXR59322_i), EC 2.4.1.18
   linear maltodextrin <=> starch  (intracellular)
   Genes: Hprae_0497

9. 1,4-alpha-D-Glucan glucanohydrolase (MNXR14946_i), EC 3.2.1.1
   starch <=> starch + H2O  (intracellular)
   Genes: Hprae_0199

10. 1,4-alpha-D-Glucan:orthophosphate alpha-D-glucosyltransferase (MNXR59323_i), EC 2.4.1.1
   linear maltodextrin + alpha-D-glucose 1-phosphate(2-) <=> starch + phosphate  (intracellular)
   Genes: Hprae_0491

11. Isomaltose 6-alpha-D-glucanohydrolase (MNXR58100_i), EC 3.2.1.10, 3.2.1.21
   H2O + isomaltose <=> D-glucopyranose + alpha-D-glucose  (intracellular)
   Genes: Hprae_0216

12. alpha-D-Glucose 6-phosphate phosphohydrolase (MNXR14892_i), EC 3.1.3.9
   H2O + alpha-D-glucose 6-phosphate(2-) <=> phosphate + alpha-D-glucose  (intracellular)
   Genes: Hprae_0586

13. Maltose:phosphate 1-beta-D-glucosyltransferase (MNXR14845_i), EC 2.4.1.8
   maltose + phosphate <=> D-glucopyranose + beta-D-glucose 1-phosphate(2-)  (intracellular)
   Genes: Hprae_0225

14. beta-D-Glucose 1-phosphate 1,6-phosphomutase (MNXR6562_i), EC 5.4.2.6
   beta-D-glucose 1-phosphate(2-) <=> beta-D-glucose 6-phosphate(2-)  (intracellular)
   Genes: Hprae_1740

15. 1,4-alpha-D-Glucan:1,4-alpha-D-glucan 4-alpha-D-glycosyltransferase (MNXR59801_i), EC 2.4.1.25
   maltose <=> D-glucopyranose + linear maltodextrin  (intracellular)
   Genes: Hprae_1093

16. ADP-glucose:1,4-alpha-D-glucan 4-alpha-D-glucosyltransferase (MNXR59368_i), EC 2.4.1.21
   linear maltodextrin + ADP <=> ADP-D-glucose + linear maltodextrin  (intracellular)
   Genes: Hprae_0498

17. ATP:alpha-D-glucose-1-phosphate adenylyltransferase (MNXR33815_i), EC 2.7.7.27
   H(+) + ATP + alpha-D-glucose 1-phosphate(2-) <=> diphosphate(3-) + ADP-D-glucose  (intracellular)
   Genes: Hprae_0085 or Hprae_0495 or Hprae_0496

18. UTP:alpha-D-glucose-1-phosphate uridylyltransferase (MNXR37123_i), EC 2.7.7.9
   H(+) + diphosphate(3-) + UDP-D-glucose(2-) <=> H(+) + UTP (3-) + alpha-D-glucose 1-phosphate(2-)  (intracellular)
   Genes: Hprae_1924

19. alpha-D-Glucose 1-phosphate 1,6-phosphomutase (MNXR34277_i), EC 5.4.2.10, 5.4.2.2, 5.4.2.5, 5.4.2.6, 5.4.2.8
   alpha-D-glucose 6-phosphate(2-) <=> alpha-D-glucose 1-phosphate(2-)  (intracellular)
   Genes: Hprae_1925

20. ATP:D-fructose 6-phosphotransferase (MNXR35952_i), EC 2.7.1.1, 2.7.1.4
   H(+) + ADP + beta-D-fructofuranose 6-phosphate(2-) <=> beta-D-fructofuranose + ATP  (intracellular)
   Genes: Hprae_0493

21. UDP-glucose:D-fructose-6-phosphate 2-alpha-D-glucosyltransferase (MNXR56359_i), EC 2.4.1.14
   H(+) + sucrose 6(F)-phosphate(2-) + UDP <=> UDP-D-glucose(2-) + beta-D-fructofuranose 6-phosphate(2-)  (intracellular)
   Genes: Hprae_0492

22. alpha-D-Glucose 6-phosphate ketol-isomerase (MNXR35757_i), EC 5.3.1.9
   beta-D-fructofuranose 6-phosphate(2-) <=> alpha-D-glucose 6-phosphate(2-)  (intracellular)
   Genes: Hprae_0246

23. UDPglucose:D-glucose-6-phosphate 1-alpha-D-glucosyltransferase (MNXR59394_i), EC 2.4.1.15
   H(+) + UDP + alpha,alpha-trehalose 6-phosphate(2-) <=> alpha-D-glucose 6-phosphate(2-) + UDP-D-glucose(2-)  (intracellular)
   Genes: Hprae_0096

24. UDP-glucose:NAD+ 6-oxidoreductase (MNXR24865_i), EC 1.1.1.22
   H2O + UDP-D-glucose(2-) + 2 NAD(+) <=> 3 H(+) + 2 NADH(2-) + UDP-alpha-D-glucuronate(3-)  (intracellular)
   Genes: Hprae_2076

25. Trehalose-6-phosphate phosphohydrolase (MNXR5121_i), EC 3.1.3.12
   H2O + alpha,alpha-trehalose 6-phosphate(2-) <=> alpha,alpha-trehalose + phosphate  (intracellular)
   Genes: Hprae_0097

Genes: Hprae_0246, Hprae_1925, Hprae_0586, Hprae_1924, Hprae_2076, Hprae_0493, Hprae_0103, Hprae_0105, Hprae_1093, Hprae_0492, Hprae_0096, Hprae_0085, Hprae_0495, Hprae_0496, Hprae_0497, Hprae_0097, Hprae_1740, Hprae_0225, Hprae_0199, Hprae_0491, Hprae_0498, Hprae_0216